genericHuman2 (SysBioChalmers/LiverCellMetabolismSimulation): Sphingolipid metabolism
Organism: Homo sapiens
95 reactions and 127 genes.

reaction | equation | compartment | EC | gene rule | PMID
HMR_0738 | palmitoyl-CoA + serine => 3-dehydrosphinganine + CO2 + CoA | cytosol | 2.3.1.50 | SPTLC1 or SPTLC2 or SPTLC3 | -
HMR_0741 | 3-dehydrosphinganine + H+ + NADPH => NADP+ + sphinganine | cytosol | 1.1.1.102 | KDSR | -
HMR_0744 | ATP + sphinganine => ADP + sphinganine-1-phosphate | cytosol | 2.7.1.91 | SPHK2 or DBP or SPHK1 | -
HMR_0746 | H2O + sphinganine-1-phosphate => Pi + sphinganine | cytosol | 3.1.3.4 | PLPP1 or LPIN2 or LPIN1 or LPIN3 or PLPP2 or PLPP3 | -
HMR_0750: Sphingosine N-Acyltransferase | acyl-CoA-LD-SM pool + sphinganine => CoA + dihydroceramide pool | cytosol | 2.3.1.24 | CERS4 or CERS5 or CERS2 or CERS3 or CERS6 or CERS1 | -
HMR_0715 | dihydroceramide pool + H+ + NADPH + O2 => H2O + NADP+ + phytoceramide pool | cytosol | 1.14.-.- | DEGS2 | -
HMR_0716 | H2O + phytoceramide pool => fatty acid-LD-SM pool + phytosphingosine | cytosol | 3.5.1.23 | ENSG00000072444 or ACER3 or ASAH1 or ACER1 or ACER2 or ASAH2 | -
HMR_0753: Ceramidase | dihydroceramide pool + H2O <=> fatty acid-LD-SM pool + sphinganine | cytosol | 3.5.1.23 | ENSG00000072444 or ACER3 or ASAH1 or ACER1 or ACER2 or ASAH2 | -
HMR_8218 | acyl-CoA-LD-TG2 pool + sphinganine => CoA + dihydroceramide pool | cytosol | - | - | -
HMR_0754 | dihydroceramide pool + H+ + NADPH + O2 => ceramide pool + 2 H2O + NADP+ | cytosol | 1.14.-.- | DEGS1 or DEGS2 | -
HMR_0736 | ceramide pool + PC-LD pool => 1,2-diacylglycerol-LD-TAG pool + SM pool | cytosol | 2.7.8.27 | SGMS2 or SGMS1 | -
HMR_0795: Sphingomyelin Phosphodiesterase | H2O + SM pool => ceramide pool + phosphocholine | cytosol | 3.1.4.12 | SMPD3 or SMPD2 or SMPD4 or SMPD1 or ENPP7 | -
HMR_0758: Sphingosine N-Acyltransferase | ceramide pool + CoA => acyl-CoA-LD-SM pool + sphingosine | cytosol | 2.3.1.24 | CERS4 or CERS5 or CERS2 or CERS3 or CERS6 or CERS1 | -
HMR_0773 | ATP + sphingosine => ADP + sphingosine-1-phosphate | cytosol | 2.7.1.91 | SPHK2 or DBP or SPHK1 | -
HMR_0775 | H2O + sphingosine-1-phosphate => Pi + sphingosine | cytosol | 3.1.3.4 | PLPP1 or LPIN2 or LPIN1 or LPIN3 or PLPP2 or PLPP3 | -
HMR_0779 | sphingosine-1-phosphate => ethanolamine-phosphate + hexadecenal | cytosol | 4.1.2.27 | SGPL1 | -
HMR_0748 | ethanolamine-phosphate + hexadecanal => sphinganine-1-phosphate | cytosol | 4.1.2.27 | SGPL1 | -
HMR_0781 | H+ + hexadecenal + NADPH => hexadecanal + NADP+ | cytosol | 1.3.1.27 | - | -
HMR_0760 | ATP + ceramide pool => ADP + ceramide-1P pool | cytosol | 2.7.1.138 | CERK | -
HMR_0767: Phosphatidate Phosphatase | ceramide-1P pool + H2O => ceramide pool + Pi | cytosol | 3.1.3.4 | PLPP1 or LPIN2 or PLPPR2 or PLPPR4 or PLPPR3 or LPIN3 or LPIN1 or PLPP2 or PLPP5 or PLPP3 or PLPP4 | -
HMR_0761: Ceramide Glucosyltransferase | ceramide pool + UDP-glucose => glucosylceramide pool + UDP | cytosol | 2.4.1.80 | UGCG | -
HMR_0762 | glucosylceramide pool + H2O => ceramide pool + glucose | cytosol | 3.2.1.45 | GBA2 or GBA1 or GBA3 | -
HMR_8245 | H2O + SM pool => fatty acid-LD-TG1 pool + sphingosylphosphorylcholine | cytosol | - | - | -
HMR_8246 | H2O + sphingosylphosphorylcholine => phosphocholine + sphingosine | cytosol | 3.1.4.12 | SMPD3 or SMPD2 or SMPD4 or SMPD1 or ENPP7 | -
HMR_8219 | dihydroceramide pool + NADP+ => ceramide pool + H+ + NADPH | cytosol | - | DEGS1 | -
HMR_8220 | dihydroceramide pool + FAD => ceramide pool + FADH2 | cytosol | - | DEGS1 | -
HMR_0763: Ceramide Cholinephosphotransferase | CDP-choline + ceramide pool + H+ <=> CMP + SM pool | endoplasmic reticulum | 2.7.8.3 | - | -
HMR_0766 | galactose + glucosylceramide pool => H2O + LacCer pool | compartment s | 3.2.1.23 | LCT or GLB1L or GLB1 | -
HMR_0783: Phosphatidate Phosphatase | H2O + sphingosine-1-phosphate => Pi + sphingosine | compartment s | 3.1.3.4 | PLPP1 | -
HMR_8147 | glucosylceramide pool + UDP-galactose => LacCer pool + UDP | Golgi apparatus | 2.4.1.- | B3GNT3 | -
HMR_8148 | LacCer pool + UDP-galactose => globotriaosylceramide + UDP | Golgi apparatus | 2.4.1.228 | A4GALT | -
HMR_8149 | globotriaosylceramide + UDP-N-acetyl-D-galactosamine => globoside + UDP | Golgi apparatus | 2.4.1.79 | B3GALNT1 | -
HMR_8150 | globoside + UDP-galactose => galactosylgloboside + H+ + UDP | Golgi apparatus | 2.4.1.- | B3GALT5 | -
HMR_8151 | galactosylgloboside + UDP-N-acetylglucosamine => glcnac-gal-globoside + H+ + UDP | Golgi apparatus | 2.4.1.- | B3GNT3 | -
HMR_8152 | glcnac-gal-globoside + UDP-galactose => gal-glcnac-gal-globoside + UDP | Golgi apparatus | 2.4.1.- | B3GNT3 | -
HMR_8155 | CMP-N-acetylneuraminate + galactosylgloboside => CMP + sialyl-galactosylgloboside | Golgi apparatus | 2.4.99.4 | ST3GAL1 or ST3GAL4 or ST3GAL2 | -
HMR_8156 | CMP-N-acetylneuraminate + sialyl-galactosylgloboside => CMP + sialyl(1,3)-sialyl(2,6)-galactosylgloboside | Golgi apparatus | 2.4.99.- | ST6GALNAC2 | - Closed in the default model.
HMR_8159 | CMP-N-acetylneuraminate + sialyl-galactosylgloboside => CMP + sialyl(2,3)-sialyl(2,6)-galactosylgloboside | Golgi apparatus | 2.4.99.- | ST6GALNAC2 | - Closed in the default model.
HMR_8162 | CMP-N-acetylneuraminate + sialyl-galactosylgloboside => CMP + disialylgalactosylgloboside | Golgi apparatus | 2.4.99.8 | ST8SIA1 | - Closed in the default model.
HMR_8221 | galactosylgloboside + GDP-L-fucose => fucosyl-galactosylgloboside + GDP | Golgi apparatus | 2.4.1.69 | FUT1 or FUT2 | - Closed in the default model.
HMR_8194 | globoside + N-acetylgalactosamine => beta-GalNAc-globoside + H2O | Golgi apparatus | 2.4.1.- | B3GNT3 | -
HMR_8198 | globoside + UDP-N-acetyl-D-galactosamine => alpha-GalNAc-globoside + UDP | Golgi apparatus | 2.4.1.88 | GBGT1 | -
HMR_8249 | globotriaosylceramide + UDP-galactose => galthcrm heparan sulfate + UDP | Golgi apparatus | 2.4.1.- | B3GNT3 | -
HMR_8250 | galthcrm heparan sulfate + UDP-galactose => galgalthcrm heparan sulfate + UDP | Golgi apparatus | 2.4.1.- | B3GNT3 | -
HMR_8251 | galgalthcrm heparan sulfate + UDP-galactose => galgalgalthcrm heparan sulfate + UDP | Golgi apparatus | 2.4.1.- | B3GNT3 | -
HMR_8165 | LacCer pool + UDP-N-acetyl-D-galactosamine => GA2 + UDP | Golgi apparatus | 2.4.1.92 | B4GALNT1 | -
HMR_8166 | GA2 + UDP-galactose => GA1 + UDP | Golgi apparatus | 2.4.1.62 | ENSG00000206285 or B3GALT4 | -
HMR_8167 | CMP-N-acetylneuraminate + GA1 => CMP + GM1b | Golgi apparatus | 2.4.99.4 | ST3GAL1 or ST3GAL4 or ST3GAL2 | -
HMR_8168 | CMP-N-acetylneuraminate + GM1b => CMP + GD1alpha | Golgi apparatus | 2.4.99.-, 2.4.99.7 | ST6GALNAC5 or ST6GALNAC4 or ST6GALNAC6 or ST6GALNAC3 | -
HMR_8169 | CMP-N-acetylneuraminate + GD1alpha => CMP + GT1aalpha | Golgi apparatus | 2.4.99.- | ST6GALNAC2 | - Closed in the default model.
HMR_8170 | CMP-N-acetylneuraminate + GT1aalpha => CMP + GQ1balpha | Golgi apparatus | 2.4.99.- | ST6GALNAC2 | - Closed in the default model.
HMR_8171 | CMP-N-acetylneuraminate + GM1b => CMP + GD1c | Golgi apparatus | 2.4.99.- | ST8SIA5 | - Closed in the default model.
HMR_8172 | CMP-N-acetylneuraminate + GA2 => CMP + GM2alpha | Golgi apparatus | 2.4.99.- | ST6GALNAC2 | -
HMR_8173 | GM2alpha + UDP-galactose => GM1alpha + UDP | Golgi apparatus | 2.4.1.- | B3GNT3 | -
HMR_8174 | CMP-N-acetylneuraminate + GM1alpha => CMP + GD1beta | Golgi apparatus | 2.4.99.- | ST6GALNAC2 | - Closed in the default model.
HMR_8184 | CMP-N-acetylneuraminate + LacCer pool => CMP + GM3 | Golgi apparatus | 2.4.99.9 | ST3GAL5 | -
HMR_8179 | CMP-N-acetylneuraminate + GM3 => CMP + GD3 | Golgi apparatus | - | ST8SIA1 | -
HMR_8180 | CMP-N-acetylneuraminate + GD3 => CMP + GT3 | Golgi apparatus | 2.4.99.- | ST8SIA5 | -
HMR_8192 | GT3 + UDP-N-acetyl-D-galactosamine => GT2 + UDP | Golgi apparatus | 2.4.1.92 | B4GALNT1 | -
HMR_8187 | GT2 + UDP-galactose => GT1c + UDP | Golgi apparatus | 2.4.1.62 | ENSG00000206285 or B3GALT4 | - Closed in the default model.
HMR_8176 | CMP-N-acetylneuraminate + GT1c => CMP + GQ1c | Golgi apparatus | 2.4.99.- | ST6GALNAC2 | - Closed in the default model.
HMR_8177 | CMP-N-acetylneuraminate + GQ1c => CMP + GP1c | Golgi apparatus | 2.4.99.- | ST6GALNAC2 | - Closed in the default model.
HMR_8183 | CMP-N-acetylneuraminate + GQ1c => CMP + GP1calpha | Golgi apparatus | 2.4.99.- | ST8SIA5 | - Closed in the default model.
HMR_8228 | acetyl-CoA + GT3 => 9-O-acetylated-GT3 + CoA | Golgi apparatus | - | SLC33A1 | -
HMR_8191 | GD3 + UDP-N-acetyl-D-galactosamine => GD2 + UDP | Golgi apparatus | 2.4.1.92 | B4GALNT1 | -
HMR_8186 | GD2 + UDP-galactose => GD1b + UDP | Golgi apparatus | 2.4.1.62 | ENSG00000206285 or B3GALT4 | -
HMR_8189 | CMP-N-acetylneuraminate + GD1b => CMP + GT1b | Golgi apparatus | 2.4.99.4 | ST3GAL1 or ST3GAL4 or ST3GAL2 | -
HMR_8178 | CMP-N-acetylneuraminate + GT1b => CMP + GQ1balpha | Golgi apparatus | 2.4.99.- | ST6GALNAC6 | -
HMR_8181 | CMP-N-acetylneuraminate + GT1b => CMP + GQ1b | Golgi apparatus | 2.4.99.- | ST8SIA5 | - Closed in the default model.
HMR_8226 | acetyl-CoA + GD3 => 9-O-acetylated-GD3 + CoA | Golgi apparatus | - | SLC33A1 | -
HMR_8190 | GM3 + UDP-N-acetyl-D-galactosamine => GM2 + UDP | Golgi apparatus | 2.4.1.92 | B4GALNT1 | -
HMR_8185 | GM2 + UDP-galactose => GM1 + UDP | Golgi apparatus | 2.4.1.62 | ENSG00000206285 or B3GALT4 | -
HMR_8188 | CMP-N-acetylneuraminate + GM1 => CMP + GD1a | Golgi apparatus | 2.4.99.4 | ST3GAL1 or ST3GAL4 or ST3GAL2 | -
HMR_8175 | CMP-N-acetylneuraminate + GD1a => CMP + GT1aalpha | Golgi apparatus | 2.4.99.- | ST6GALNAC6 | -
HMR_8182 | CMP-N-acetylneuraminate + GD1a => CMP + GT1a | Golgi apparatus | 2.4.99.- | ST8SIA5 | - Closed in the default model.
HMR_8197 | beta-GalNAc-globoside + UDP => globoside + UDP-N-acetyl-D-galactosamine | compartment l | - | - | -
HMR_8201 | alpha-GalNAc-globoside + UDP => globoside + UDP-N-acetyl-D-galactosamine | compartment l | 3.2.1.49 | NAGA | -
HMR_0786 | H2O + LacCer pool => galactose + glucosylceramide pool | compartment l | 3.2.1.23 | GLB1 | -
HMR_8206 | D-galactosyl-N-acylsphingosine + PAPS => PAP + sulfatide galactocerebroside | Golgi apparatus | 2.8.2.11 | GAL3ST1 | -
HMR_8209 | H2O + sulfatide galactocerebroside => D-galactosyl-N-acylsphingosine + sulfate | compartment l | - | ARSA | -
HMR_8210 | D-galactosyl-N-acylsphingosine + H2O => ceramide pool + galactose | compartment l | 3.2.1.46 | GALC | - Closed in the default model.
HMR_8211 | ceramide pool + H2O => fatty acid-LD-TG1 pool + sphingosine | compartment l | - | ASAH1 | -
HMR_8212 | digalactosylceramide + PAPS => digalactosylceramidesulfate + PAP | Golgi apparatus | 2.8.2.11 | GAL3ST1 | -
HMR_8217 | digalactosylceramide + H2O => D-galactosyl-N-acylsphingosine + galactose | compartment l | 3.2.1.22 | GLA | -
HMR_8224 | acetyl-CoA + GD3 => 9-O-acetylated-GD3 + CoA | cytosol | - | SLC33A1 | -
HMR_8227 | acetyl-CoA + GT3 => 9-O-acetylated-GT3 + CoA | cytosol | - | SLC33A1 | -
HMR_8233 | H2O + sphinganine-1-phosphate => Pi + sphinganine | endoplasmic reticulum | 3.1.3.- | SGPP1 | -
HMR_8235 | H2O + sphingosine-1-phosphate => Pi + sphingosine | endoplasmic reticulum | 3.1.3.- | SGPP1 | -
HMR_8237 | sphinganine-1-phosphate => ethanolamine-phosphate + hexadecanal | endoplasmic reticulum | 4.1.2.27 | SGPL1 | - Closed in the default model.
HMR_8238 | H2O + sphingosine-1-phosphate => ethanolamine-phosphate + palmitate | endoplasmic reticulum | 4.1.2.27 | SGPL1 | -
HMR_8248 | ceramide pool + UDP-glucose => glucosylceramide pool + UDP | endoplasmic reticulum | 2.4.1.80 | UGCG | -
HMR_0765: HMR 0765 | glucosylceramide pool + UDP-galactose => LacCer pool + UDP | endoplasmic reticulum | 2.4.1.- | GLT8D1 or B4GALT7 or PIGV or PIGB or POMGNT1 or B4GALT1 or UGGT2 or GALNTL5 or GALNT7 or B4GALT2 or A4GNT or B4GALT6 or PIGZ or GLT8D2 or B4GALT4 or GCNT7 or STT3A or UGGT1 or B4GALNT3 or PIGM or OGT or GBGT1 or B3GNT7 or B4GALT5 or B4GALT3 or B3GALT2 or B3GALNT2 or POGLUT1 or STT3B or B4GALNT2 or MGAT5B or B3GNT2 or B3GALT1 or FUT9 or POFUT3 or QTGAL or B3GNT4 or B3GNT5 or B3GNT8 or B3GNT3 or FUT7 or B4GALNT4 or B3GALT5 or B3GLCT or ENSG00000189366 or FUT4 or POFUT4 or B3GNT6 or GLT6D1 or MGAT4D or GCNT2P1 or B3GNT9 or ALG1L2 or LOC100288842 | -
HMR_0733 | ceramide pool + CoA => acyl-CoA-LD-SM pool + sphingosine | Golgi apparatus | 3.5.1.23 | ASAH1 or ACER1 or ACER2 or ASAH2 | - Closed in the default model.
HMR_0735 | ceramide pool + PC-LD pool => 1,2-diacylglycerol-LD-TAG pool + SM pool | Golgi apparatus | 2.7.8.27 | SGMS2 or SGMS1 | -
HMR_8242 | H2O + SM pool => ceramide pool + phosphocholine | Golgi apparatus | 3.1.4.12 | SMPD3 | - Closed in the default model.

Genes: DEGS2, ENSG00000072444, ACER3, ASAH1, ACER1, ACER2, ASAH2, SGMS2, SGMS1, SPTLC1, SPTLC2, SPTLC3, KDSR, SPHK2, DBP, SPHK1, PLPP1, LPIN2, LPIN1, LPIN3, PLPP2, PLPP3, SGPL1, CERS4, CERS5, CERS2, CERS3, CERS6, CERS1, DEGS1, CERK, UGCG, GBA2, GBA1, GBA3, GLT8D1, B4GALT7, PIGV, PIGB, POMGNT1, B4GALT1, UGGT2, GALNTL5, GALNT7, B4GALT2, A4GNT, B4GALT6, PIGZ, GLT8D2, B4GALT4, GCNT7, STT3A, UGGT1, B4GALNT3, PIGM, OGT, GBGT1, B3GNT7, B4GALT5, B4GALT3, B3GALT2, B3GALNT2, POGLUT1, STT3B, B4GALNT2, MGAT5B, B3GNT2, B3GALT1, FUT9, POFUT3, QTGAL, B3GNT4, B3GNT5, B3GNT8, B3GNT3, FUT7, B4GALNT4, B3GALT5, B3GLCT, ENSG00000189366, FUT4, POFUT4, B3GNT6, GLT6D1, MGAT4D, GCNT2P1, B3GNT9, ALG1L2, LOC100288842, LCT, GLB1L, GLB1, PLPPR2, PLPPR4, PLPPR3, PLPP5, PLPP4, SMPD3, SMPD2, SMPD4, SMPD1, ENPP7, A4GALT, B3GALNT1, ST3GAL1, ST3GAL4, ST3GAL2, ST6GALNAC2, ST8SIA1, B4GALNT1, ENSG00000206285, B3GALT4, ST6GALNAC5, ST6GALNAC4, ST6GALNAC6, ST6GALNAC3, ST8SIA5, ST3GAL5, NAGA, GAL3ST1, ARSA, GALC, GLA, FUT1, FUT2, SLC33A1, SGPP1